Glycosphingolipid biosynthesis - globo series in Pongo abelii
Subsystem of Path2Models BMID000000140269, a genome-scale metabolic model of Pongo abelii. It holds 10 reactions and 13 genes.
The model assigns no subsystems; reactions are grouped by the KEGG pathway of their KEGG reaction, so a group may be only a fragment of its pathway. Arrows are two-way because the pipeline did not curate directions.

1. MNXR16397_i, EC 2.4.99.4
   CMP-N-acetyl-beta-neuraminate + MNXM6481 <=> MNXM13384 + CMP  (intracellular)
   Genes: ST3GAL1 or ST3GAL2
   KEGG R05967

2. MNXR59981_i
   UDP + MNXM6481 <=> UDP-alpha-D-galactose + N-acetyl-beta-D-galactosaminyl-(1->3)-alpha-D-galactosyl-(1->4)-beta-D-galactosyl-(1->4)-beta-D-glucosyl-(1<->1)-ceramide  (intracellular)
   Genes: B3GALT5
   KEGG R05964

3. alpha-N-Acetyl-D-galactosaminide N-acetylgalactosaminohydrolase, EC 3.2.1.49
   H2O + N-acetyl-alpha-D-galactosaminyl-(1->3)-N-acetyl-beta-D-galactosaminyl-(1->3)-alpha-D-galactosyl-(1->4)-beta-D-galactosyl-(1->4)-beta-D-glucosyl-(1<->1)-ceramide <=> N-acetyl-D-galactosamine + N-acetyl-beta-D-galactosaminyl-(1->3)-alpha-D-galactosyl-(1->4)-beta-D-galactosyl-(1->4)-beta-D-glucosyl-(1<->1)-ceramide  (intracellular)
   Genes: NAGA
   KEGG R04183, R05966

4. Trihexosylceramide N-acetylhexosaminohydrolase, EC 3.2.1.52
   H2O + N-acetyl-beta-D-galactosaminyl-(1->3)-alpha-D-galactosyl-(1->4)-beta-D-galactosyl-(1->4)-beta-D-glucosyl-(1<->1)-ceramide <=> N-acetyl-D-galactosamine + alpha-D-galactosyl-(1->4)-beta-D-galactosyl-(1->4)-D-glucosyl-(1<->1)-ceramide  (intracellular)
   Genes: HEXB or HEXA
   KEGG R04184, R05963

5. UDP-galactose:lactosylceramide 4II-alpha-D-galactosyltransferase, EC 2.4.1.228
   lactosyl-N-acylsphingosine + UDP-alpha-D-galactose <=> H(+) + UDP + alpha-D-galactosyl-(1->4)-beta-D-galactosyl-(1->4)-D-glucosyl-(1<->1)-ceramide  (intracellular)
   Genes: A4GALT
   KEGG R03486, R05960

6. Trihexosylceramide galactohydrolase, EC 3.2.1.22, 3.2.1.47
   lactosyl-N-acylsphingosine + D-galactopyranose <=> H2O + alpha-D-galactosyl-(1->4)-beta-D-galactosyl-(1->4)-D-glucosyl-(1<->1)-ceramide  (intracellular)
   Genes: GLA
   KEGG R03618, R05961

7. UDP-N-Acetyl-D-galactosamine:D-galactosyl-1,4-D-galactosyl-1,4--D-glucosylceramide beta-N-acetyl-D-galactosaminyltransferase, EC 2.4.1.79
   H(+) + UDP + N-acetyl-beta-D-galactosaminyl-(1->3)-alpha-D-galactosyl-(1->4)-beta-D-galactosyl-(1->4)-beta-D-glucosyl-(1<->1)-ceramide <=> alpha-D-galactosyl-(1->4)-beta-D-galactosyl-(1->4)-D-glucosyl-(1<->1)-ceramide + UDP-N-acetyl-alpha-D-galactosamine  (intracellular)
   Genes: B3GALNT1
   KEGG R05631, R05962

8. UDP-N-acetyl-D-galactosamine:N-acetyl-D-galactosaminyl-1,3-D-galactosyl-1,4-D-galactosyl-1,4-D-glucosylceramide alpha-N-acetylgalactosaminyltransferase, EC 2.4.1.88
   H(+) + UDP + N-acetyl-alpha-D-galactosaminyl-(1->3)-N-acetyl-beta-D-galactosaminyl-(1->3)-alpha-D-galactosyl-(1->4)-beta-D-galactosyl-(1->4)-beta-D-glucosyl-(1<->1)-ceramide <=> UDP-N-acetyl-alpha-D-galactosamine + N-acetyl-beta-D-galactosaminyl-(1->3)-alpha-D-galactosyl-(1->4)-beta-D-galactosyl-(1->4)-beta-D-glucosyl-(1<->1)-ceramide  (intracellular)
   Genes: GBGT1
   KEGG R04182, R05965

9. MNXR59957_i, EC 2.4.1.152
   GDP-beta-L-fucose(2-) + MNXM9311 <=> MNXM13375 + GDP(2-)  (intracellular)
   Genes: FUT9
   KEGG R05904

10. galactoside 2-alpha-L-fucosyltransferase / xyloglucan alpha-(1,2)-fucosyltransferase (FUT1) (FT1), EC 2.4.1.69
   GDP-beta-L-fucose(2-) + MNXM6481 <=> MNXM13344 + GDP(2-)  (intracellular)
   Genes: FUT1 or SEC1
   KEGG R05968